Lactobacillus sp. UMNPBX11 (Tjmoutinho/Lactobacillus): Transport
Organism: Lactobacillus sp. UMNPBX11
93 reactions and 65 genes.
The model file names no subsystems; reactions are grouped by the subsystem or pathway that their identifiers have in BiGG, VMH, KEGG or MetaCyc, so a group may be only a fragment of its pathway.

1. hydrogenase (ubiquinone-8: 2 protons) (rxn10118_c), EC 1.18.99.1
   2 H+ [cytosol] + H2 [cytosol] + Ubiquinone-8 [cytosol] → 2 H+ [extracellular] + Ubiquinol-8 [cytosol]
   Genes: 2042036_._3_._peg_._835

2. L-methionine R-oxide transport via ABC system (rxn05614_c)
   H2O [cytosol] + ATP [cytosol] + L-methionine R-oxide [extracellular] → ADP [cytosol] + Phosphate [cytosol] + H+ [cytosol] + L-methionine R-oxide [cytosol]
   Genes: (2042036_._3_._peg_._1026 or 2042036_._3_._peg_._865) and 2042036_._3_._peg_._867

3. Lead (Pb+2) ABC transporter (rxn10344_c)
   H2O [cytosol] + ATP [cytosol] + Pb [cytosol] → ADP [cytosol] + Phosphate [cytosol] + H+ [cytosol] + Pb [extracellular]
   Genes: 2042036_._3_._peg_._1746 or 2042036_._3_._peg_._514 or 2042036_._3_._peg_._635

4. glycine transport in/out via proton symport (rxn05582_c), EC 2.A.3.1.-
   Glycine [extracellular] + H+ [extracellular] ⇌ Glycine [cytosol] + H+ [cytosol]
   Genes: 2042036_._3_._peg_._1677 or 2042036_._3_._peg_._909

5. oligopeptide-transporting ATPase (rxn05542_c), EC 3.6.3.23, 3.A.1.5.-
   H2O [cytosol] + ATP [cytosol] + L-alanylglycine [extracellular] → ADP [cytosol] + Phosphate [cytosol] + H+ [cytosol] + L-alanylglycine [cytosol]
   Genes: (2042036_._3_._peg_._1908 or 2042036_._3_._peg_._607) or (2042036_._3_._peg_._1906 or 2042036_._3_._peg_._609) or (2042036_._3_._peg_._1909 or 2042036_._3_._peg_._608) or (2042036_._3_._peg_._1030 or 2042036_._3_._peg_._1877 or 2042036_._3_._peg_._1903 or 2042036_._3_._peg_._1904 or 2042036_._3_._peg_._1905 or 2042036_._3_._peg_._2024 or 2042036_._3_._peg_._233 or 2042036_._3_._peg_._612 or 2042036_._3_._peg_._776)

6. Dipeptide transport via ABC system (ala-thr) (rxn05545_c), EC 3.A.1.5.-
   H2O [cytosol] + ATP [cytosol] + ala-L-Thr-L [extracellular] → ADP [cytosol] + Phosphate [cytosol] + H+ [cytosol] + ala-L-Thr-L [cytosol]
   Genes: (2042036_._3_._peg_._1908 or 2042036_._3_._peg_._607) or (2042036_._3_._peg_._1906 or 2042036_._3_._peg_._609) or (2042036_._3_._peg_._1909 or 2042036_._3_._peg_._608) or (2042036_._3_._peg_._1030 or 2042036_._3_._peg_._1877 or 2042036_._3_._peg_._1903 or 2042036_._3_._peg_._1904 or 2042036_._3_._peg_._1905 or 2042036_._3_._peg_._2024 or 2042036_._3_._peg_._233 or 2042036_._3_._peg_._612 or 2042036_._3_._peg_._776)

7. Dipeptide transport via ABC system (ala-glu) (rxn05541_c), EC 3.A.1.5.-
   H2O [cytosol] + ATP [cytosol] + ala-L-glu-L [extracellular] → ADP [cytosol] + Phosphate [cytosol] + H+ [cytosol] + ala-L-glu-L [cytosol]
   Genes: (2042036_._3_._peg_._1908 or 2042036_._3_._peg_._607) or (2042036_._3_._peg_._1906 or 2042036_._3_._peg_._609) or (2042036_._3_._peg_._1909 or 2042036_._3_._peg_._608) or (2042036_._3_._peg_._1030 or 2042036_._3_._peg_._1877 or 2042036_._3_._peg_._1903 or 2042036_._3_._peg_._1904 or 2042036_._3_._peg_._1905 or 2042036_._3_._peg_._2024 or 2042036_._3_._peg_._233 or 2042036_._3_._peg_._612 or 2042036_._3_._peg_._776)

8. salicin transport via PEP:Pyr PTS (rxn05647_c)
   Phosphoenolpyruvate [cytosol] + Salicin [extracellular] ⇌ Pyruvate [cytosol] + Salicin-6P [cytosol]
   Genes: 2042036_._3_._peg_._1071 and 2042036_._3_._peg_._1071 and 2042036_._3_._peg_._1071 and 2042036_._3_._peg_._1864

9. D-glucosamine transport via PEP:Pyr PTS (rxn05569_c)
   Phosphoenolpyruvate [cytosol] + GLUM [extracellular] ⇌ Pyruvate [cytosol] + D-Glucosamine phosphate [cytosol]
   Genes: 2042036_._3_._peg_._1864

10. D-fructose transport via PEP:Pyr PTS (rxn05560_c)
   Phosphoenolpyruvate [cytosol] + D-Fructose [extracellular] ⇌ Pyruvate [cytosol] + D-fructose-1-phosphate [cytosol]
   Genes: (2042036_._3_._peg_._1417 or 2042036_._3_._peg_._1981) and (2042036_._3_._peg_._1417 or 2042036_._3_._peg_._1981) and (2042036_._3_._peg_._1417 or 2042036_._3_._peg_._1981) and 2042036_._3_._peg_._1864

11. mannitol transport via PEP:Pyr PTS (rxn05617_c)
   Phosphoenolpyruvate [cytosol] + D-Mannitol [extracellular] ⇌ Pyruvate [cytosol] + D-mannitol-1-phosphate [cytosol]
   Genes: 2042036_._3_._peg_._1864

12. maltose transport via PEP:Pyr PTS (rxn05607_c)
   Phosphoenolpyruvate [cytosol] + Maltose [extracellular] ⇌ Pyruvate [cytosol] + maltose-6-phosphate [cytosol]
   Genes: 2042036_._3_._peg_._1864

13. sucrose transport via PEP:Pyr PTS (rxn05655_c)
   Phosphoenolpyruvate [cytosol] + Sucrose [extracellular] ⇌ Pyruvate [cytosol] + 6-Phosphosucrose [cytosol]
   Genes: 2042036_._3_._peg_._173 and 2042036_._3_._peg_._173 and 2042036_._3_._peg_._1864

14. Galactitol transport via PEP:Pyr PTS (rxn05567_c)
   Phosphoenolpyruvate [cytosol] + Dulcose [extracellular] ⇌ Pyruvate [cytosol] + Galactitol 1-phosphate [cytosol]
   Genes: 2042036_._3_._peg_._1864

15. N-Acetyl-D-glucosamine transport via PEP:Pyr PTS (rxn05485_c)
   Phosphoenolpyruvate [cytosol] + N-Acetyl-D-glucosamine [extracellular] ⇌ Pyruvate [cytosol] + N-Acetyl-D-glucosamine 6-phosphate [cytosol]
   Genes: 2042036_._3_._peg_._1864

16. arbutin transport via PEP:Pyr PTS (rxn05501_c)
   Phosphoenolpyruvate [cytosol] + Ursin [extracellular] ⇌ Pyruvate [cytosol] + Arbutin-6P [cytosol]
   Genes: 2042036_._3_._peg_._1071 and 2042036_._3_._peg_._1071 and 2042036_._3_._peg_._1071 and 2042036_._3_._peg_._1864

17. D-sorbitol transport via PEP:Pyr PTS (rxn10184_c)
   Phosphoenolpyruvate [cytosol] + Sorbitol [extracellular] ⇌ Pyruvate [cytosol] + Sorbitol 6-phosphate [cytosol]
   Genes: 2042036_._3_._peg_._1864

18. D-mannose transport via PEP:Pyr PTS (rxn05610_c)
   Phosphoenolpyruvate [cytosol] + D-Mannose [extracellular] ⇌ Pyruvate [cytosol] + D-mannose-6-phosphate [cytosol]
   Genes: 2042036_._3_._peg_._913 or (2042036_._3_._peg_._1864 and 2042036_._3_._peg_._914 and 2042036_._3_._peg_._915 and 2042036_._3_._peg_._915)

19. D-glucose transport via PEP:Pyr PTS (rxn05226_c)
   D-Glucose [extracellular] + Phosphoenolpyruvate [cytosol] ⇌ Pyruvate [cytosol] + D-glucose-6-phosphate [cytosol]
   Genes: 2042036_._3_._peg_._1864

20. trehalose transport via PEP:Pyr PTS (rxn02005_c)
   Phosphoenolpyruvate [cytosol] + TRHL [extracellular] ⇌ Pyruvate [cytosol] + Trehalose 6-phosphate [cytosol]
   Genes: 2042036_._3_._peg_._1481 and 2042036_._3_._peg_._1481 and 2042036_._3_._peg_._1864

21. cellobiose transport via PEP:Pyr PTS (rxn05518_c)
   Phosphoenolpyruvate [cytosol] + CELB [extracellular] ⇌ Pyruvate [cytosol] + cellobiose 6-phoshate [cytosol]
   Genes: (2042036_._3_._peg_._1555 or 2042036_._3_._peg_._1834 or 2042036_._3_._peg_._206 or 2042036_._3_._peg_._207 or 2042036_._3_._peg_._785 or 2042036_._3_._peg_._789 or 2042036_._3_._peg_._790) or (2042036_._3_._peg_._1559 or 2042036_._3_._peg_._782)

22. Cadmium-translocating P-type ATPase (rxn05516_c), EC 3.6.3.3, 3.6.3.46, 3.A.3.-.-
   H2O [cytosol] + ATP [cytosol] + Cd2+ [cytosol] → ADP [cytosol] + Phosphate [cytosol] + H+ [cytosol] + Cd2+ [extracellular]
   Genes: 2042036_._3_._peg_._1746 or 2042036_._3_._peg_._514 or 2042036_._3_._peg_._635

23. ATP phosphohydrolase (glycerol-3-phosphate-importing) (rxn05158_c), EC 3.6.3.20, 7.6.2.j
   H2O [cytosol] + ATP [cytosol] + Glycerol-3-phosphate [extracellular] → ADP [cytosol] + Phosphate [cytosol] + H+ [cytosol] + Glycerol-3-phosphate [cytosol]
   Genes: 2042036_._3_._peg_._2005 or 2042036_._3_._peg_._2003

24. H2Ot5 (rxn05319_c)
   H2O [cytosol] → H2O [extracellular]

25. oligopeptide-transporting ATPase (rxn05539_c), EC 3.6.3.23, 3.A.1.5.-
   H2O [cytosol] + ATP [cytosol] + Cys-Gly [extracellular] → ADP [cytosol] + Phosphate [cytosol] + H+ [cytosol] + Cys-Gly [cytosol]
   Genes: (2042036_._3_._peg_._1908 or 2042036_._3_._peg_._607) or (2042036_._3_._peg_._1906 or 2042036_._3_._peg_._609) or (2042036_._3_._peg_._1909 or 2042036_._3_._peg_._608) or (2042036_._3_._peg_._1030 or 2042036_._3_._peg_._1877 or 2042036_._3_._peg_._1903 or 2042036_._3_._peg_._1904 or 2042036_._3_._peg_._1905 or 2042036_._3_._peg_._2024 or 2042036_._3_._peg_._233 or 2042036_._3_._peg_._612 or 2042036_._3_._peg_._776)

26. oligopeptide-transporting ATPase (rxn05535_c), EC 3.6.3.23, 3.A.1.5.-
   H2O [cytosol] + ATP [cytosol] + Gly-Met [extracellular] → ADP [cytosol] + Phosphate [cytosol] + H+ [cytosol] + Gly-Met [cytosol]
   Genes: (2042036_._3_._peg_._1908 or 2042036_._3_._peg_._607) or (2042036_._3_._peg_._1906 or 2042036_._3_._peg_._609) or (2042036_._3_._peg_._1909 or 2042036_._3_._peg_._608) or (2042036_._3_._peg_._1030 or 2042036_._3_._peg_._1877 or 2042036_._3_._peg_._1903 or 2042036_._3_._peg_._1904 or 2042036_._3_._peg_._1905 or 2042036_._3_._peg_._2024 or 2042036_._3_._peg_._233 or 2042036_._3_._peg_._612 or 2042036_._3_._peg_._776)

27. phosphate-transporting ATPase (rxn05145_c), EC 3.6.3.27, 3.A.1.7.-, 7.3.2.1
   H2O [cytosol] + ATP [cytosol] + Phosphate [extracellular] ⇌ ADP [cytosol] + 2 Phosphate [cytosol] + H+ [cytosol]
   Genes: (2042036_._3_._peg_._1000 or 2042036_._3_._peg_._1001) and 2042036_._3_._peg_._1002 and 2042036_._3_._peg_._1003 and 2042036_._3_._peg_._1004

28. nonpolar-amino-acid-transporting ATPase (rxn05219_c), EC 3.6.3.22
   H2O [cytosol] + ATP [cytosol] + L-Methionine [extracellular] → ADP [cytosol] + Phosphate [cytosol] + L-Methionine [cytosol] + H+ [cytosol]
   Genes: (2042036_._3_._peg_._1026 or 2042036_._3_._peg_._865) and 2042036_._3_._peg_._867

29. cytochrome oxidase bo3 (ubiquinol-8: 2.5 protons) (rxn10113_c)
   0.5 O2 [cytosol] + 2.5 H+ [cytosol] + Ubiquinol-8 [cytosol] → H2O [cytosol] + 2.5 H+ [extracellular] + Ubiquinone-8 [cytosol]
   Genes: 2042036_._3_._peg_._835 and 2042036_._3_._peg_._836

30. zinc transport via ABC system (rxn05150_c), EC 3.A.1.15.-, 7.2.2.s
   H2O [cytosol] + ATP [cytosol] + Zn2+ [extracellular] → ADP [cytosol] + Phosphate [cytosol] + Zn2+ [cytosol] + H+ [cytosol]
   Genes: 2042036_._3_._peg_._1420

31. oligopeptide-transporting ATPase (rxn05533_c), EC 3.6.3.23, 3.A.1.5.-
   H2O [cytosol] + ATP [cytosol] + ala-L-asp-L [extracellular] → ADP [cytosol] + Phosphate [cytosol] + H+ [cytosol] + ala-L-asp-L [cytosol]
   Genes: (2042036_._3_._peg_._1908 or 2042036_._3_._peg_._607) or (2042036_._3_._peg_._1906 or 2042036_._3_._peg_._609) or (2042036_._3_._peg_._1909 or 2042036_._3_._peg_._608) or (2042036_._3_._peg_._1030 or 2042036_._3_._peg_._1877 or 2042036_._3_._peg_._1903 or 2042036_._3_._peg_._1904 or 2042036_._3_._peg_._1905 or 2042036_._3_._peg_._2024 or 2042036_._3_._peg_._233 or 2042036_._3_._peg_._612 or 2042036_._3_._peg_._776)

32. Gly-Phe ABC transporters (rxn12850_c), EC 3.A.1.5.-
   H2O [cytosol] + ATP [cytosol] + Gly-Phe [extracellular] → ADP [cytosol] + Phosphate [cytosol] + H+ [cytosol] + Gly-Phe [cytosol]
   Genes: (2042036_._3_._peg_._1908 or 2042036_._3_._peg_._607) or (2042036_._3_._peg_._1906 or 2042036_._3_._peg_._609) or (2042036_._3_._peg_._1909 or 2042036_._3_._peg_._608) or (2042036_._3_._peg_._1030 or 2042036_._3_._peg_._1877 or 2042036_._3_._peg_._1903 or 2042036_._3_._peg_._1904 or 2042036_._3_._peg_._1905 or 2042036_._3_._peg_._2024 or 2042036_._3_._peg_._233 or 2042036_._3_._peg_._612 or 2042036_._3_._peg_._776)

33. D-serine transport via proton symport (rxn05649_c), EC 2.A.3.1.-
   H+ [extracellular] + D-Serine [extracellular] ⇌ H+ [cytosol] + D-Serine [cytosol]
   Genes: 2042036_._3_._peg_._1677 or 2042036_._3_._peg_._909

34. 4-aminobutyrate/glutamate antiport (rxn10136_c)
   L-Glutamate [extracellular] + GABA [cytosol] ⇌ L-Glutamate [cytosol] + GABA [extracellular]
   Genes: 2042036_._3_._peg_._751

35. SERt2 (rxn05307_c), EC 2.A.42.-.-
   L-Serine [extracellular] + H+ [extracellular] ⇌ L-Serine [cytosol] + H+ [cytosol]
   Genes: 2042036_._3_._peg_._1677 or 2042036_._3_._peg_._909

36. D-methionine transport via ABC system (rxn05183_c), EC 7.4.2.j
   H2O [cytosol] + ATP [cytosol] + D-Methionine [extracellular] → ADP [cytosol] + Phosphate [cytosol] + H+ [cytosol] + D-Methionine [cytosol]
   Genes: (2042036_._3_._peg_._1026 or 2042036_._3_._peg_._865) and 2042036_._3_._peg_._867

37. Gly-Cys ABC transporters (rxn12848_c), EC 3.A.1.5.-
   H2O [cytosol] + ATP [cytosol] + Gly-Cys [extracellular] → ADP [cytosol] + Phosphate [cytosol] + H+ [cytosol] + Gly-Cys [cytosol]
   Genes: (2042036_._3_._peg_._1908 or 2042036_._3_._peg_._607) or (2042036_._3_._peg_._1906 or 2042036_._3_._peg_._609) or (2042036_._3_._peg_._1909 or 2042036_._3_._peg_._608) or (2042036_._3_._peg_._1030 or 2042036_._3_._peg_._1877 or 2042036_._3_._peg_._1903 or 2042036_._3_._peg_._1904 or 2042036_._3_._peg_._1905 or 2042036_._3_._peg_._2024 or 2042036_._3_._peg_._233 or 2042036_._3_._peg_._612 or 2042036_._3_._peg_._776)

38. Xanthine ion-coupled transport (rxn05202_c), EC 2.A.40.-.-
   H+ [extracellular] + XAN [extracellular] ⇌ H+ [cytosol] + XAN [cytosol]
   Genes: 2042036_._3_._peg_._577

39. oligopeptide-transporting ATPase (rxn05547_c), EC 3.6.3.23, 3.A.1.5.-
   H2O [cytosol] + ATP [cytosol] + Gly-Gln [extracellular] → ADP [cytosol] + Phosphate [cytosol] + H+ [cytosol] + Gly-Gln [cytosol]
   Genes: (2042036_._3_._peg_._1908 or 2042036_._3_._peg_._607) or (2042036_._3_._peg_._1906 or 2042036_._3_._peg_._609) or (2042036_._3_._peg_._1909 or 2042036_._3_._peg_._608) or (2042036_._3_._peg_._1030 or 2042036_._3_._peg_._1877 or 2042036_._3_._peg_._1903 or 2042036_._3_._peg_._1904 or 2042036_._3_._peg_._1905 or 2042036_._3_._peg_._2024 or 2042036_._3_._peg_._233 or 2042036_._3_._peg_._612 or 2042036_._3_._peg_._776)

40. riboflavin transport in via proton symport (rxn05645_c)
   H+ [extracellular] + Riboflavin [extracellular] ⇌ H+ [cytosol] + Riboflavin [cytosol]
   Genes: 2042036_._3_._peg_._286

41. ATP phosphohydrolase (disaccharide-importing) (rxn05608_c), EC 3.6.3.18
   H2O [cytosol] + ATP [cytosol] + Amylotriose [extracellular] → ADP [cytosol] + Phosphate [cytosol] + H+ [cytosol] + Amylotriose [cytosol]
   Genes: 2042036_._3_._peg_._1337

42. D-alanine transport via proton symport (rxn05494_c), EC 2.A.3.1.-
   H+ [extracellular] + D-Alanine [extracellular] ⇌ H+ [cytosol] + D-Alanine [cytosol]
   Genes: (2042036_._3_._peg_._1677 or 2042036_._3_._peg_._909) or (2042036_._3_._peg_._1677 or 2042036_._3_._peg_._909)

43. Na+/malate symporter (rxn05207_c)
   L-Malate [extracellular] + Na+ [extracellular] ⇌ L-Malate [cytosol] + Na+ [cytosol]
   Genes: 2042036_._3_._peg_._873

44. Maltose permease MAL31 (rxn05605_c), EC 2.A.56.-.-
   H+ [extracellular] + L-Malate [extracellular] ⇌ H+ [cytosol] + L-Malate [cytosol]
   Genes: 2042036_._3_._peg_._873

45. Maltose-ABC transport (rxn05170_c), EC 3.6.3.18, 3.6.3.19, 3.A.1.1.-
   H2O [cytosol] + ATP [cytosol] + Maltose [extracellular] → ADP [cytosol] + Phosphate [cytosol] + H+ [cytosol] + Maltose [cytosol]
   Genes: 2042036_._3_._peg_._1337

46. Gly-Try ABC transporters (rxn12851_c), EC 3.A.1.5.-
   H2O [cytosol] + ATP [cytosol] + Gly-Tyr [extracellular] → ADP [cytosol] + Phosphate [cytosol] + H+ [cytosol] + Gly-Tyr [cytosol]
   Genes: (2042036_._3_._peg_._1908 or 2042036_._3_._peg_._607) or (2042036_._3_._peg_._1906 or 2042036_._3_._peg_._609) or (2042036_._3_._peg_._1909 or 2042036_._3_._peg_._608) or (2042036_._3_._peg_._1030 or 2042036_._3_._peg_._1877 or 2042036_._3_._peg_._1903 or 2042036_._3_._peg_._1904 or 2042036_._3_._peg_._1905 or 2042036_._3_._peg_._2024 or 2042036_._3_._peg_._233 or 2042036_._3_._peg_._612 or 2042036_._3_._peg_._776)

47. ATP phosphohydrolase (ferric-ion-transporting) (rxn05195_c), EC 3.6.3.30, 7.2.2.e
   H2O [cytosol] + ATP [cytosol] + fe3 [extracellular] → ADP [cytosol] + Phosphate [cytosol] + H+ [cytosol] + fe3 [cytosol]

48. Proton sodium antiport (rxn05209_c)
   H+ [cytosol] + Na+ [extracellular] ⇌ H+ [extracellular] + Na+ [cytosol]
   Genes: 2042036_._3_._peg_._1703 or 2042036_._3_._peg_._1703

49. cobalt transport in/out via permease (no H+) (rxn10474_c)
   Co2+ [cytosol] ⇌ Co2+ [extracellular]
   Genes: 2042036_._3_._peg_._2000

50. L-methionine S-oxide transport via ABC system (rxn05613_c)
   H2O [cytosol] + ATP [cytosol] + L-Methionine S-oxide [extracellular] → ADP [cytosol] + Phosphate [cytosol] + H+ [cytosol] + L-Methionine S-oxide [cytosol]
   Genes: (2042036_._3_._peg_._1026 or 2042036_._3_._peg_._865) and 2042036_._3_._peg_._867

51. Transport of a-ketoglutarate, extracellular (rxn05493_c), EC 2.A.1.6.-
   2-Oxoglutarate [extracellular] + H+ [extracellular] ⇌ 2-Oxoglutarate [cytosol] + H+ [cytosol]
   Genes: 2042036_._3_._peg_._873

52. Mercury (Hg+2) ABC transporter (rxn10343_c)
   H2O [cytosol] + ATP [cytosol] + Hg2+ [cytosol] → ADP [cytosol] + Phosphate [cytosol] + H+ [cytosol] + Hg2+ [extracellular]
   Genes: 2042036_._3_._peg_._1746 or 2042036_._3_._peg_._514 or 2042036_._3_._peg_._635

53. oligopeptide-transporting ATPase (rxn05544_c), EC 3.6.3.23, 3.A.1.5.-
   H2O [cytosol] + ATP [cytosol] + Ala-Leu [extracellular] → ADP [cytosol] + Phosphate [cytosol] + H+ [cytosol] + Ala-Leu [cytosol]
   Genes: (2042036_._3_._peg_._1908 or 2042036_._3_._peg_._607) or (2042036_._3_._peg_._1906 or 2042036_._3_._peg_._609) or (2042036_._3_._peg_._1909 or 2042036_._3_._peg_._608) or (2042036_._3_._peg_._1030 or 2042036_._3_._peg_._1877 or 2042036_._3_._peg_._1903 or 2042036_._3_._peg_._1904 or 2042036_._3_._peg_._1905 or 2042036_._3_._peg_._2024 or 2042036_._3_._peg_._233 or 2042036_._3_._peg_._612 or 2042036_._3_._peg_._776)

54. oligopeptide-transporting ATPase (rxn05537_c), EC 3.6.3.23
   H2O [cytosol] + ATP [cytosol] + gly-asp-L [extracellular] → ADP [cytosol] + Phosphate [cytosol] + H+ [cytosol] + gly-asp-L [cytosol]
   Genes: (2042036_._3_._peg_._1908 or 2042036_._3_._peg_._607) or (2042036_._3_._peg_._1906 or 2042036_._3_._peg_._609) or (2042036_._3_._peg_._1909 or 2042036_._3_._peg_._608) or (2042036_._3_._peg_._1030 or 2042036_._3_._peg_._1877 or 2042036_._3_._peg_._1903 or 2042036_._3_._peg_._1904 or 2042036_._3_._peg_._1905 or 2042036_._3_._peg_._2024 or 2042036_._3_._peg_._233 or 2042036_._3_._peg_._612 or 2042036_._3_._peg_._776)

55. cytochrome oxidase bd (menaquinol-8: 2 protons) (rxn10806_c)
   0.5 O2 [cytosol] + 2 H+ [cytosol] + Menaquinol 8 [cytosol] → H2O [cytosol] + 2 H+ [extracellular] + Menaquinone 8 [cytosol]
   Genes: 2042036_._3_._peg_._835 or 2042036_._3_._peg_._836

56. Hypoxanthine ion-coupled transport (rxn05201_c)
   H+ [extracellular] + HYXN [extracellular] ⇌ H+ [cytosol] + HYXN [cytosol]
   Genes: 2042036_._3_._peg_._1726 or 2042036_._3_._peg_._1732

57. Dipeptide transport via ABC system (gly-pro-L) (rxn05538_c), EC 3.A.1.5.-
   H2O [cytosol] + ATP [cytosol] + gly-pro-L [extracellular] → ADP [cytosol] + Phosphate [cytosol] + H+ [cytosol] + gly-pro-L [cytosol]
   Genes: (2042036_._3_._peg_._1908 or 2042036_._3_._peg_._607) or (2042036_._3_._peg_._1906 or 2042036_._3_._peg_._609) or (2042036_._3_._peg_._1909 or 2042036_._3_._peg_._608) or (2042036_._3_._peg_._1030 or 2042036_._3_._peg_._1877 or 2042036_._3_._peg_._1903 or 2042036_._3_._peg_._1904 or 2042036_._3_._peg_._1905 or 2042036_._3_._peg_._2024 or 2042036_._3_._peg_._233 or 2042036_._3_._peg_._612 or 2042036_._3_._peg_._776)

58. maltohexaose transport via ABC system (rxn10174_c)
   H2O [cytosol] + ATP [cytosol] + Maltohexaose [extracellular] → ADP [cytosol] + Phosphate [cytosol] + H+ [cytosol] + Maltohexaose [cytosol]
   Genes: 2042036_._3_._peg_._1337

59. Gly-Leu ABC transporters (rxn12849_c), EC 3.A.1.5.-
   H2O [cytosol] + ATP [cytosol] + Gly-Leu [extracellular] → ADP [cytosol] + Phosphate [cytosol] + H+ [cytosol] + Gly-Leu [cytosol]
   Genes: (2042036_._3_._peg_._1908 or 2042036_._3_._peg_._607) or (2042036_._3_._peg_._1906 or 2042036_._3_._peg_._609) or (2042036_._3_._peg_._1909 or 2042036_._3_._peg_._608) or (2042036_._3_._peg_._1030 or 2042036_._3_._peg_._1877 or 2042036_._3_._peg_._1903 or 2042036_._3_._peg_._1904 or 2042036_._3_._peg_._1905 or 2042036_._3_._peg_._2024 or 2042036_._3_._peg_._233 or 2042036_._3_._peg_._612 or 2042036_._3_._peg_._776)

60. O2 transport via diffusion (rxn05468_c)
   O2 [extracellular] ⇌ O2 [cytosol]

61. Dipeptide transport via ABC system (gly-glu) (rxn05534_c)
   H2O [cytosol] + ATP [cytosol] + gly-glu-L [extracellular] → ADP [cytosol] + Phosphate [cytosol] + H+ [cytosol] + gly-glu-L [cytosol]
   Genes: (2042036_._3_._peg_._1908 or 2042036_._3_._peg_._607) or (2042036_._3_._peg_._1906 or 2042036_._3_._peg_._609) or (2042036_._3_._peg_._1909 or 2042036_._3_._peg_._608) or (2042036_._3_._peg_._1030 or 2042036_._3_._peg_._1877 or 2042036_._3_._peg_._1903 or 2042036_._3_._peg_._1904 or 2042036_._3_._peg_._1905 or 2042036_._3_._peg_._2024 or 2042036_._3_._peg_._233 or 2042036_._3_._peg_._612 or 2042036_._3_._peg_._776)

62. oligopeptide-transporting ATPase (rxn05540_c), EC 3.6.3.23, 3.A.1.5.-
   H2O [cytosol] + ATP [cytosol] + Ala-Gln [extracellular] → ADP [cytosol] + Phosphate [cytosol] + H+ [cytosol] + Ala-Gln [cytosol]
   Genes: (2042036_._3_._peg_._1908 or 2042036_._3_._peg_._607) or (2042036_._3_._peg_._1906 or 2042036_._3_._peg_._609) or (2042036_._3_._peg_._1909 or 2042036_._3_._peg_._608) or (2042036_._3_._peg_._1030 or 2042036_._3_._peg_._1877 or 2042036_._3_._peg_._1903 or 2042036_._3_._peg_._1904 or 2042036_._3_._peg_._1905 or 2042036_._3_._peg_._2024 or 2042036_._3_._peg_._233 or 2042036_._3_._peg_._612 or 2042036_._3_._peg_._776)

63. Uracil permease (rxn05197_c), EC 2.A.40.-.-
   H+ [extracellular] + Uracil [extracellular] ⇌ H+ [cytosol] + Uracil [cytosol]
   Genes: 2042036_._3_._peg_._1775

64. ATP phosphohydrolase (polar-amino-acid-importing) (rxn05155_c), EC 3.6.3.21, 7.4.2.1
   H2O [cytosol] + ATP [cytosol] + L-Glutamine [extracellular] → ADP [cytosol] + Phosphate [cytosol] + L-Glutamine [cytosol] + H+ [cytosol]
   Genes: 2042036_._3_._peg_._1797

65. Dipeptide transport via ABC system (met-ala) (rxn05536_c), EC 3.A.1.5.-
   H2O [cytosol] + ATP [cytosol] + met-L-ala-L [extracellular] → ADP [cytosol] + Phosphate [cytosol] + H+ [cytosol] + met-L-ala-L [cytosol]
   Genes: (2042036_._3_._peg_._1908 or 2042036_._3_._peg_._607) or (2042036_._3_._peg_._1906 or 2042036_._3_._peg_._609) or (2042036_._3_._peg_._1909 or 2042036_._3_._peg_._608) or (2042036_._3_._peg_._1030 or 2042036_._3_._peg_._1877 or 2042036_._3_._peg_._1903 or 2042036_._3_._peg_._1904 or 2042036_._3_._peg_._1905 or 2042036_._3_._peg_._2024 or 2042036_._3_._peg_._233 or 2042036_._3_._peg_._612 or 2042036_._3_._peg_._776)

66. Dipeptide transport via ABC system (gly-asn) (rxn05546_c), EC 3.A.1.5.-
   H2O [cytosol] + ATP [cytosol] + gly-asn-L [extracellular] → ADP [cytosol] + Phosphate [cytosol] + H+ [cytosol] + gly-asn-L [cytosol]
   Genes: (2042036_._3_._peg_._1908 or 2042036_._3_._peg_._607) or (2042036_._3_._peg_._1906 or 2042036_._3_._peg_._609) or (2042036_._3_._peg_._1909 or 2042036_._3_._peg_._608) or (2042036_._3_._peg_._1030 or 2042036_._3_._peg_._1877 or 2042036_._3_._peg_._1903 or 2042036_._3_._peg_._1904 or 2042036_._3_._peg_._1905 or 2042036_._3_._peg_._2024 or 2042036_._3_._peg_._233 or 2042036_._3_._peg_._612 or 2042036_._3_._peg_._776)

67. Potassium uptake (rxn05206_c), EC 1.A.1.-.-
   K+ [extracellular] ⇌ K+ [cytosol]
   Genes: 2042036_._3_._peg_._149

68. oligopeptide-transporting ATPase (rxn05543_c), EC 3.6.3.23, 3.A.1.5.-
   H2O [cytosol] + ATP [cytosol] + Ala-His [extracellular] → ADP [cytosol] + Phosphate [cytosol] + H+ [cytosol] + Ala-His [cytosol]
   Genes: (2042036_._3_._peg_._1908 or 2042036_._3_._peg_._607) or (2042036_._3_._peg_._1906 or 2042036_._3_._peg_._609) or (2042036_._3_._peg_._1909 or 2042036_._3_._peg_._608) or (2042036_._3_._peg_._1030 or 2042036_._3_._peg_._1877 or 2042036_._3_._peg_._1903 or 2042036_._3_._peg_._1904 or 2042036_._3_._peg_._1905 or 2042036_._3_._peg_._2024 or 2042036_._3_._peg_._233 or 2042036_._3_._peg_._612 or 2042036_._3_._peg_._776)

69. thiamine transport via ABC system (rxn05177_c), EC 7.6.2.p
   H2O [cytosol] + ATP [cytosol] + Thiamin [extracellular] → ADP [cytosol] + Phosphate [cytosol] + H+ [cytosol] + Thiamin [cytosol]
   Genes: 2042036_._3_._peg_._728 and 2042036_._3_._peg_._729

70. CO2 transporter via diffusion (rxn05467_c)
   CO2 [extracellular] ⇌ CO2 [cytosol]

71. Octadecanoate transport via proton symport (rxn10161_c)
   H+ [extracellular] + ocdca [extracellular] → H+ [cytosol] + ocdca [cytosol]

72. S-Adenosyl-L-homocysteine transporter (rxn13778_c)
   S-Ribosylhomocysteine [cytosol] → S-Ribosylhomocysteine [extracellular]

73. chlorideion transport out via diffusion (rxn10473_c)
   Cl- [extracellular] → Cl- [cytosol]

74. M-diaminopimelic acid ABC transport (rxn10145_c), EC 7.4.2.-
   H2O [cytosol] + ATP [cytosol] + meso-2,6-Diaminopimelate [extracellular] → ADP [cytosol] + Phosphate [cytosol] + H+ [cytosol] + meso-2,6-Diaminopimelate [cytosol]

75. sulfate transport in via proton symport (rxn05651_c), EC 2.A.53.-.-
   Sulfate [extracellular] + H+ [extracellular] → Sulfate [cytosol] + H+ [cytosol]

76. Pantothenate sodium symporter (rxn10180_c)
   PAN [extracellular] + Na+ [extracellular] → PAN [cytosol] + Na+ [cytosol]

77. L-lysine reversible transport via proton symport (rxn09674_c)
   L-Lysine [extracellular] + H+ [extracellular] → L-Lysine [cytosol] + H+ [cytosol]

78. NMN permease (rxn10181_c)
   Nicotinamide ribonucleotide [extracellular] → Nicotinamide ribonucleotide [cytosol]

79. manganese transport in via proton symport (rxn05618_c), EC 2.A.55.-.-
   Mn2+ [extracellular] + H+ [extracellular] → Mn2+ [cytosol] + H+ [cytosol]

80. ATP phosphohydrolase (polar-amino-acid-importing) (rxn05154_c), EC 3.6.3.21, 3.A.1.3.-
   H2O [cytosol] + ATP [cytosol] + L-Arginine [extracellular] → ADP [cytosol] + Phosphate [cytosol] + L-Arginine [cytosol] + H+ [cytosol]

81. Branched chain amino acid:H+ symporter (Isoleucine) (rxn05244_c)
   H+ [extracellular] + L-Isoleucine [extracellular] → H+ [cytosol] + L-Isoleucine [cytosol]

82. Menaquinone transport (rxn12664_c)
   Menaquinone 7 [extracellular] → Menaquinone 7 [cytosol]

83. L-tryptophan transport in via proton symport (rxn05663_c), EC 2.A.3.1.-
   L-Tryptophan [extracellular] + H+ [extracellular] → L-Tryptophan [cytosol] + H+ [cytosol]

84. spermidine transport via ABC system (rxn05175_c), EC 3.6.3.31
   H2O [cytosol] + ATP [cytosol] + Spermidine [extracellular] → ADP [cytosol] + Phosphate [cytosol] + H+ [cytosol] + Spermidine [cytosol]

85. Heme transport via ABC system (rxn05148_c)
   H2O [cytosol] + ATP [cytosol] + Heme [extracellular] → ADP [cytosol] + Phosphate [cytosol] + Heme [cytosol] + H+ [cytosol]

86. L-valine transport in via proton symport (rxn05669_c)
   H+ [extracellular] + L-Valine [extracellular] → H+ [cytosol] + L-Valine [cytosol]

87. NADH dehydrogenase (demethylmenaquinone-8 & 2.8 protons) (rxn10124_c), EC 1.6.5.3
   NAD [cytosol] + 2.8 H+ [extracellular] + 2-Demethylmenaquinol 8 [cytosol] → NADH [cytosol] + 3.8 H+ [cytosol] + 2-Demethylmenaquinone 8 [cytosol]

88. calcium transport in/out via proton antiporter (rxn05514_c), EC 2.A.19.-.-
   Ca2+ [extracellular] + H+ [cytosol] → Ca2+ [cytosol] + H+ [extracellular]

89. folate transport via proton simport (rxn05255_c)
   H+ [extracellular] + Folate [extracellular] → H+ [cytosol] + Folate [cytosol]

90. Copper transport via ABC system (rxn10481_c)
   H2O [cytosol] + ATP [cytosol] + Cu2+ [extracellular] → ADP [cytosol] + Phosphate [cytosol] + Cu2+ [cytosol] + H+ [cytosol]
   Genes: 2042036_._3_._peg_._1746 or 2042036_._3_._peg_._514 or 2042036_._3_._peg_._635

91. Copper-transporting ATPase (rxn05528_c), EC 3.6.3.-, 3.6.3.4, 3.A.3.-.-
   H2O [cytosol] + ATP [cytosol] + Cu2+ [cytosol] → ADP [cytosol] + Phosphate [cytosol] + Cu2+ [extracellular] + H+ [cytosol]
   Genes: 2042036_._3_._peg_._1746 or 2042036_._3_._peg_._514 or 2042036_._3_._peg_._635

92. Mg2+-importing ATPase (rxn10571_c), EC 3.6.3.2, 7.2.2.m
   H2O [cytosol] + ATP [cytosol] + Mg [extracellular] → ADP [cytosol] + Phosphate [cytosol] + H+ [cytosol] + Mg [cytosol]

93. magnesium transport in/out via permease (no H+) (rxn05616_c), EC 1.A.35.-.-
   Mg [cytosol] ⇌ Mg [extracellular]
   Genes: 2042036_._3_._peg_._2000

Genes: 2042036_._3_._peg_._835, 2042036_._3_._peg_._1026, 2042036_._3_._peg_._865, 2042036_._3_._peg_._867, 2042036_._3_._peg_._1746, 2042036_._3_._peg_._514, 2042036_._3_._peg_._635, 2042036_._3_._peg_._1677, 2042036_._3_._peg_._909, 2042036_._3_._peg_._1908, 2042036_._3_._peg_._607, 2042036_._3_._peg_._1906, 2042036_._3_._peg_._609, 2042036_._3_._peg_._1909, 2042036_._3_._peg_._608, 2042036_._3_._peg_._1030, 2042036_._3_._peg_._1877, 2042036_._3_._peg_._1903, 2042036_._3_._peg_._1904, 2042036_._3_._peg_._1905, 2042036_._3_._peg_._2024, 2042036_._3_._peg_._233, 2042036_._3_._peg_._612, 2042036_._3_._peg_._776, 2042036_._3_._peg_._1071, 2042036_._3_._peg_._1864, 2042036_._3_._peg_._1417, 2042036_._3_._peg_._1981, 2042036_._3_._peg_._2005, 2042036_._3_._peg_._2003, 2042036_._3_._peg_._1000, 2042036_._3_._peg_._1001, 2042036_._3_._peg_._1002, 2042036_._3_._peg_._1003, 2042036_._3_._peg_._1004, 2042036_._3_._peg_._836, 2042036_._3_._peg_._1420, 2042036_._3_._peg_._173, 2042036_._3_._peg_._751, 2042036_._3_._peg_._577, 2042036_._3_._peg_._286, 2042036_._3_._peg_._1337, 2042036_._3_._peg_._873, 2042036_._3_._peg_._913, 2042036_._3_._peg_._914, 2042036_._3_._peg_._915, 2042036_._3_._peg_._1703, 2042036_._3_._peg_._2000, 2042036_._3_._peg_._1481, 2042036_._3_._peg_._1726, 2042036_._3_._peg_._1732, 2042036_._3_._peg_._1775, 2042036_._3_._peg_._1797, 2042036_._3_._peg_._149, 2042036_._3_._peg_._728, 2042036_._3_._peg_._729, 2042036_._3_._peg_._1555, 2042036_._3_._peg_._1834, 2042036_._3_._peg_._206, 2042036_._3_._peg_._207, 2042036_._3_._peg_._785, 2042036_._3_._peg_._789, 2042036_._3_._peg_._790, 2042036_._3_._peg_._1559, 2042036_._3_._peg_._782